One subsystem of Path2Models BMID000000141610, a genome-scale metabolic model of Yersinia pestis bv. Antiqua (strain Angola): 9 reactions and 13 genes.
The model assigns no subsystems; reactions are grouped by the KEGG pathway of their KEGG reaction, so a group may be only a fragment of its pathway. Arrows are two-way because the pipeline did not curate directions.

reaction | equation | compartment | EC | gene rule | PMID
R07764 | H2O + (2E)-Octadecenoyl-[acp] <-> 3-Hydroxyoctadecanoyl-[acp] | intracellular | 4.2.1.134 | YpAngola_A3424 | -
R07763 | H(+) + 3-Oxostearoyl-[acp] + NADPH <-> 3-Hydroxyoctadecanoyl-[acp] + NADP(+) | intracellular | 1.1.1.100 | YpAngola_A2968 or YpAngola_A3499 | -
R07759 | H(+) + 3-oxooctadecanoyl-CoA(4-) + NADPH <-> 3-hydroxyoctadecanoyl-CoA(4-) + NADP(+) | intracellular | 1.1.1.-, 1.1.1.211, 1.1.1.330 | YpAngola_A2968 or YpAngola_A3499 | -
R07762 | CO(2) + 3-Oxostearoyl-[acp] + holo-[acyl-carrier protein] <-> carboxyacetyl-[acyl-carrier protein] + palmitoyl-[acyl-carrier protein] | intracellular | 2.3.1.179, 2.3.1.199, 2.3.1.41 | YpAngola_A3497 or YpAngola_A0371 or YpAngola_A2967 | -
R07951 | H2O + (2E,6Z,9Z,12Z,15Z,18Z)-Tetracosahexa-2,6,9,12,15,18-enoyl-CoA <-> (6Z,9Z,12Z,15Z,18Z)-3-Hydroxytetracosapenta-6,9,12,15,18-enoyl-CoA | intracellular | 4.2.1.- | YpAngola_A0382 or YpAngola_A1912 | -
Palmitoyl-CoA hydrolase | H2O + palmitoyl-CoA <-> H(+) + palmitate + CoA | intracellular | 3.1.2.2, 3.1.2.22 | YpAngola_A2327 or YpAngola_A3037 or YpAngola_A1271 or YpAngola_A2403 or YpAngola_A2933 | -
Stearoyl-CoA hydrolase | H2O + stearoyl-CoA(4-) <-> H(+) + CoA + stearate | intracellular | 3.1.2.2, 3.1.2.20 | YpAngola_A3037 or YpAngola_A1271 | -
Oleoyl-CoA hydrolase | H2O + oleoyl-CoA(4-) <-> H(+) + CoA + oleate | intracellular | 3.1.2.-, 3.1.2.2, 3.1.2.20 | YpAngola_A3037 or YpAngola_A1271 | -
R07935 | H2O + (2E,6Z,9Z,12Z,15Z,18Z,21Z)-Tetracosahepta-2,6,9,12,15,18,21-enoyl- CoA <-> (6Z,9Z,12Z,15Z,18Z,21Z)-3-Hydroxytetracosahexa-6,9,12,15,18,21- enoyl-CoA | intracellular | 4.2.1.-, 4.2.1.74 | YpAngola_A0382 or YpAngola_A1912 | -

Genes: YpAngola_A3424, YpAngola_A3497, YpAngola_A0371, YpAngola_A2967, YpAngola_A2968, YpAngola_A3499, YpAngola_A0382, YpAngola_A1912, YpAngola_A2327, YpAngola_A3037, YpAngola_A1271, YpAngola_A2403, YpAngola_A2933

Subsystem: Biosynthesis of unsaturated fatty acids